A KEGG organism pathway
Organism: Paenarthrobacter sp. NyZ202 (Prokaryotes > Bacteria > Actinomycetota > Paenarthrobacter)
The steps and any description are KEGG's general ones. This genome's genes are matched to them by orthology.
Only part of this genome's gene assignments is listed here.

Genes
rnc (ACPFL9_12645): ribonuclease III [K03685; EC 3.1.26.3]
orn (ACPFL9_12320): oligoribonuclease [K13288; EC 3.1.-.-]

Name of this pathway: Ribosome biogenesis in eukaryotes - Paenarthrobacter sp. NyZ202
KEGG pathway pany03008
Class: Genetic Information Processing > Translation
